Degradation of aromatic compounds - Methanolobus psychrophilus
KEGG pathway mpy01220
Organism: Methanolobus psychrophilus (Prokaryotes > Archaea > Methanobacteriota > Methanolobus)
The steps and any description are KEGG's general ones. This genome's genes are matched to them by orthology.
Class: Pathway map

[Reactions]
Phenol => 4-Hydroxybenzoate. 4-Hydroxybenzoate <=> Phenol + CO2 (R01238, EC 4.1.1.61). Catalysed by flavin prenyltransferase: Mpsy_2102.
